One subsystem of output_orthofinder_from_HS (PaulineGHG/aucomana), a genome-scale metabolic model of an organism or community that the file does not name: 6 reactions and 8 genes.

reaction | equation | compartment | EC | gene rule | PMID
anaerobic ribonucleoside-triphosphate reductase | formate + CTP + H+ → dCTP + CO2 + H2O | cytosol | - | EC042_4716 | -
deoxycytidine triphosphate deaminase | H+ + dCTP + H2O → ammonium + dUTP | cytosol | - | EC042_2303 | -
dUTP diphosphatase | dUTP + H2O → H+ + dUMP + diphosphate | cytosol | - | EC042_3946 | -
thymidylate synthase | a 5,10-methylenetetrahydrofolate + dUMP → dTMP + a 7,8-dihydrofolate | cytosol | - | EC042_3024 | -
flagellar L-ring protein FlgH | ATP + dTMP → ADP + dTDP | cytosol | - | (EC042_1146 and EC042_0271) or (EC042_1168) or (EC042_1112) | -
anaerobic ribonucleoside-triphosphate reductase | formate + UTP + H+ → dUTP + CO2 + H2O | cytosol | - | EC042_4716 | -

Subsystem: pyrimidine deoxyribonucleotides de novo biosynthesis II